iGbb08 (igorshribeiro/dissertacao-ufma): Cofactor and Prosthetic Group Biosynthesis
Organism: an organism or community that the file does not name
124 reactions and 93 genes.
The model file names no subsystems; reactions are grouped by the subsystem or pathway that their identifiers have in BiGG, VMH, KEGG or MetaCyc, so a group may be only a fragment of its pathway.

- Chorismate + L-Glutamine → 4-amino-4-deoxychorismate + L-Glutamate in the cytosol. 4-amino-4-deoxychorismate synthase (EC 2.6.1.85), encoded by MBL1211569_1 or (MBL1210827_1 and MBL1211569_1).
- 4-amino-4-deoxychorismate → 4-Aminobenzoate + H+ + Pyruvate in the cytosol. 4-aminobenzoate synthase (EC 4.1.3.38), encoded by MBL1210888_1.
- Glyceraldehyde 3-phosphate + H+ + Pyruvate → CO2 + 1-deoxy-D-xylulose 5-phosphate in the cytosol. 1-deoxy-D-xylulose 5-phosphate synthase (EC 2.2.1.7), encoded by MBL1209051_1.
- 1-deoxy-D-xylulose 5-phosphate + H+ + NADPH → 2-C-methyl-D-erythritol 4-phosphate + NADP+ in the cytosol. 1-deoxy-D-xylulose reductoisomerase (EC 1.1.1.267), encoded by MBL1209052_1.
- 2-C-methyl-D-erythritol 4-phosphate + CTP + H+ → 4-(cytidine 5'-diphospho)-2-C-methyl-D-erythritol + Diphosphate in the cytosol. 2-C-methyl-D-erythritol 4-phosphate cytidylyltransferase (EC 2.7.7.60), encoded by MBL1211673_1.
- 4-(cytidine 5'-diphospho)-2-C-methyl-D-erythritol + ATP → 2-phospho-4-(cytidine 5'-diphospho)-2-C-methyl-D-erythritol + ADP + H+ in the cytosol. 4-(cytidine 5'-diphospho)-2-C-methyl-D-erythritol kinase (EC 2.7.1.148), encoded by MBL1209200_1.
- 2-phospho-4-(cytidine 5'-diphospho)-2-C-methyl-D-erythritol → 2-C-methyl-D-erythritol 2,4-cyclodiphosphate + CMP in the cytosol. 2-C-methyl-D-erythritol 2,4-cyclodiphosphate synthase (EC 4.6.1.12), encoded by MBL1210860_1.
- 1-deoxy-D-xylulose 5-phosphate + NAD+ + O-Phospho-4-hydroxy-L-threonine → CO2 + H+ + 2 H2O + NADH + Pyridoxine 5'-phosphate + Phosphate in the cytosol. Pyridoxine 5'-phosphate synthase, encoded by MBL1209270_1 or MBL1210036_1.
- O2 + Pyridoxine 5'-phosphate → Hydrogen peroxide + Pyridoxal 5'-phosphate in the cytosol. Pyridoxine 5'-phosphate oxidase (EC 1.4.3.5), encoded by MBL1208325_1 or MBL1210333_1.
- L-Alanine + Pyridoxal 5'-phosphate → Pyridoxamine 5'-phosphate + Pyruvate in the cytosol. Alanine transaminase, no gene assigned.
- H2O + Pyridoxamine 5'-phosphate → Phosphate + Pyridoxamine in the cytosol. Hypothetical enyme (EC 3.1.3.74), no gene assigned.
- H2O + O2 + Pyridoxamine 5'-phosphate → Hydrogen peroxide + Ammonium + Pyridoxal 5'-phosphate in the cytosol. Pyridoxamine 5'-phosphate oxidase (EC 1.4.3.5), encoded by MBL1208325_1 or MBL1210333_1.
- H2O + Pyridoxal 5'-phosphate → Phosphate + Pyridoxal in the cytosol. Pyridoxal 5-phosphate phosphatase (EC 3.1.3.74), encoded by MBL1209542_1.
- ATP + Pyridoxal → ADP + H+ + Pyridoxal 5'-phosphate in the cytosol. Pyridoxal kinase (EC 2.7.1.35), no gene assigned.
- H2O + Pyridoxine 5'-phosphate → Phosphate + Pyridoxine in the cytosol. Pyridoxine 5-phosphate phosphatase (EC 3.1.3.74), encoded by MBL1209542_1.
- ATP + Pyridoxine → ADP + H+ + Pyridoxine 5'-phosphate in the cytosol. Pyridoxine kinase (EC 2.7.1.35), no gene assigned.
- ATP + L-Cysteine + 1-deoxy-D-xylulose 5-phosphate + L-Tyrosine → 4-Methyl-5-(2-phosphoethyl)-thiazole + L-Alanine + AMP + CO2 + H+ + H2O + Diphosphate + 4-Hydroxy-benzyl alcohol in the cytosol. Thiazole phosphate synthesis, encoded by MBL1208917_1 or MBL1209019_1 or MBL1210561_1 or MBL1210904_1.
- 2-Methyl-4-amino-5-hydroxymethylpyrimidine diphosphate + 4-Methyl-5-(2-phosphoethyl)-thiazole + H+ → Diphosphate + Thiamin monophosphate in the cytosol. Thiamine-phosphate diphosphorylase (EC 2.5.1.3), encoded by MBL1211246_1.
- ATP + Thiamin monophosphate → ADP + Thiamine diphosphate in the cytosol. Thiamine-phosphate kinase (EC 2.7.4.16), encoded by MBL1209922_1.
- 2-Oxoglutarate + H+ + Thiamine diphosphate → CO2 + Succinate semialdehyde-thiamin diphosphate anion in the cytosol. 2-oxoglutarate decarboxylase (EC 4.1.1.71), encoded by MBL1209473_1.
- Isochorismate + Succinate semialdehyde-thiamin diphosphate anion → 2-Succinyl-6-hydroxy-2,4-cyclohexadiene-1-carboxylate + Pyruvate + Thiamine diphosphate in the cytosol. 2-succinyl-6-hydroxy-2,4-cyclohexadiene 1-carboxylate synthase, encoded by MBL1209473_1.
- 2-Succinyl-6-hydroxy-2,4-cyclohexadiene-1-carboxylate → H2O + O-Succinylbenzoate in the cytosol. O-succinylbenzoate-CoA synthase (EC 4.2.1.113), encoded by MBL1208797_1.
- ATP + CoA + O-Succinylbenzoate → AMP + Diphosphate + O-Succinylbenzoyl-CoA in the cytosol. O-succinylbenzoate-CoA ligase (EC 6.2.1.26), encoded by MBL1211680_1.
- O-Succinylbenzoyl-CoA → CoA + 1,4-Dihydroxy-2-naphthoate in the cytosol. Naphthoate synthase (EC 4.1.3.36), encoded by MBL1209774_1.
- 1,4-Dihydroxy-2-naphthoate + All-trans-Octaprenyl diphosphate → 2-Demethylmenaquinone 8 + CO2 + H+ + Diphosphate in the cytosol. 1,4-dihydroxy-2-naphthoate octaprenyltransferase, no gene assigned.
- ATP + Dihydropteroate + L-Glutamate → ADP + 7,8-Dihydrofolate + H+ + Phosphate in the cytosol. Dihydrofolate synthase (EC 6.3.2.17), encoded by MBL1209952_1.
- 7,8-Dihydrofolate + H+ + NADPH ⇌ NADP+ + 5,6,7,8-Tetrahydrofolate in the cytosol. Dihydrofolate reductase (EC 1.5.1.3), encoded by MBL1208941_1.
- ATP + L-Cysteine + L-Glutamate → ADP + Gamma-L-Glutamyl-L-cysteine + H+ + Phosphate in the cytosol. Gamma-glutamylcysteine synthetase (EC 6.3.2.2), no gene assigned.
- ATP + Gamma-L-Glutamyl-L-cysteine + Glycine → ADP + Reduced glutathione + H+ + Phosphate in the cytosol. Glutathione synthetase (EC 6.3.2.3), encoded by MBL1209628_1.
- Formaldehyde + Reduced glutathione ⇌ Hydroxymethylglutathione in the cytosol. Formaldehyde glutathione ligase (spontaneous) (EC 4.4.1.22), spontaneous (no gene).
- Hydroxymethylglutathione + NAD+ ⇌ S-Formylglutathione + H+ + NADH in the cytosol. Formaldehyde dehydrogenase (EC 1.1.1, 1.1.1.284), encoded by MBL1209736_1.
- S-Formylglutathione + H2O → Formate + Reduced glutathione + H+ in the cytosol. S-Formylglutathione hydralase (EC 3.1.2.12), no gene assigned.
- Oxidized glutathione + H+ + NADPH ⇌ 2 Reduced glutathione + NADP+ in the cytosol. Glutathione oxidoreductase (EC 1.8.1.7), no gene assigned.
- ATP + L-Glutamate + TRNA (Glu) → AMP + L-Glutamyl-tRNA(Glu) + Diphosphate in the cytosol. Glutamyl-tRNA synthetase (EC 6.1.1.24), no gene assigned.
- L-Glutamyl-tRNA(Glu) + H+ + NADPH → L-Glutamate 1-semialdehyde + NADP+ + TRNA (Glu) in the cytosol. Glutamyl-tRNA reductase (EC 1.2.1.70), encoded by MBL1209020_1.
- L-Glutamate 1-semialdehyde ⇌ 5-Amino-4-oxopentanoate in the cytosol. Glutamate-1-semialdehyde aminotransferase (EC 5.4.3.8), encoded by MBL1208416_1.
- 2 5-Amino-4-oxopentanoate → H+ + 2 H2O + Porphobilinogen in the cytosol. Porphobilinogen synthase (EC 4.2.1.24), encoded by MBL1211128_1.
- H2O + 4 Porphobilinogen → Hydroxymethylbilane + 4 Ammonium in the cytosol. Hydroxymethylbilane synthase (EC 4.3.1.8), encoded by MBL1211133_1.
- Hydroxymethylbilane → H2O + Uroporphyrinogen III in the cytosol. Uroporphyrinogen-III synthase (EC 4.2.1.75), no gene assigned.
- 2 S-Adenosyl-L-methionine + Uroporphyrinogen III → 2 S-Adenosyl-L-homocysteine + Dihydrosirohydrochlorin + H+ in the cytosol. Uroporphyrinogen methyltransferase (EC 2.1.1.107), encoded by MBL1210940_1.
- Dihydrosirohydrochlorin + NAD+ → H+ + NADH + Sirohydrochlorin 2 in the cytosol. SHCHD3, no gene assigned.
- 4 H+ + Uroporphyrinogen III → 4 CO2 + Coproporphyrinogen III in the cytosol. Uroporphyrinogen decarboxylase (uroporphyrinogen III) (EC 4.1.1.37), encoded by MBL1210804_1.
- Coproporphyrinogen III + 2 H+ + O2 → 2 CO2 + 2 H2O + Protoporphyrinogen IX in the cytosol. Coproporphyrinogen oxidase (O2 required) (EC 1.3.3.3), encoded by MBL1209184_1 or MBL1211659_1.
- 1.5 O2 + Protoporphyrinogen IX → 3 H2O + Protoporphyrin in the cytosol. Protoporphyrinogen oxidase (aerobic) (EC 1.3.3.4), encoded by MBL1209325_1 or MBL1209642_1.
- Fe2+ + Protoporphyrin → 2 H+ + Protoheme in the cytosol. Ferrochelatase (EC 4.99.1.1), encoded by MBL1210666_1.
- Farnesyl diphosphate + H2O + Protoheme → Heme O + Diphosphate in the cytosol. Heme O synthase (EC 2.5.1.-), encoded by MBL1210121_1.
- L-Glutamate + 2-Oxo-3-hydroxy-4-phosphobutanoate ⇌ 2-Oxoglutarate + O-Phospho-4-hydroxy-L-threonine in the cytosol. O-Phospho-4-hydroxy-L-threonine:2-oxoglutarate aminotransferase (EC 2.6.1.52), no gene assigned.
- 2-Demethylmenaquinol 8 + S-Adenosyl-L-methionine → S-Adenosyl-L-homocysteine + H+ + Menaquinol 8 in the cytosol. S-adenosylmethione:2-demthylmenaquinole methyltransferase (menaquinone 8) (EC 2.1.1.163), encoded by MBL1209475_1.
- 5-Amino-6-(5'-phosphoribosylamino)uracil + H+ + NADPH → 5-Amino-6-(5'-phosphoribitylamino)uracil + NADP+ in the cytosol. 5-amino-6-(5-phosphoribosylamino)uracil reductase (EC 1.1.1.193), no gene assigned.
- 5-Amino-6-(5'-phosphoribitylamino)uracil + H2O → 4-(1-D-Ribitylamino)-5-aminouracil + Phosphate in the cytosol. Pyrimidine phosphatase (EC 3.1.3.-), no gene assigned.
- 4-(1-D-Ribitylamino)-5-aminouracil + 3,4-dihydroxy-2-butanone 4-phosphate → 6,7-Dimethyl-8-(1-D-ribityl)lumazine + 2 H2O + Phosphate in the cytosol. Riboflavin synthase (EC 2.5.1.78), encoded by MBL1210611_1.
- 2 6,7-Dimethyl-8-(1-D-ribityl)lumazine → 4-(1-D-Ribitylamino)-5-aminouracil + Riboflavin in the cytosol. Riboflavin synthase (EC 2.5.1.9), encoded by MBL1210363_1.
- H+ + NADPH + Riboflavin → NADP+ + Reduced riboflavin in the cytosol. Flavin reductase (EC 1.5.1.41), encoded by MBL1208595_1.
- H+ + NADH + Riboflavin → NAD+ + Reduced riboflavin in the cytosol. Flavin reductase (NAD) (EC 1.5.1.41), encoded by MBL1208595_1.
- ATP + Riboflavin → ADP + FMN + H+ in the cytosol. Riboflavin kinase (EC 2.7.1.26), encoded by MBL1208798_1.
- ATP + FMN + H+ → FAD + Diphosphate in the cytosol. FMN adenylyltransferase (EC 2.7.7.2), encoded by MBL1208798_1.
- FMN + H+ + NADH → Reduced FMN + NAD+ in the cytosol. FMN reductase (EC 1.5.1.42), encoded by MBL1210289_1.
- FMN + H+ + NADPH → Reduced FMN + NADP+ in the cytosol. FMN reductase (EC 1.5.1.39), encoded by MBL1210289_1.
- L-Aspartate + H+ → Beta-Alanine + CO2 in the cytosol. Aspartate 1-decarboxylase (EC 4.1.1.15), encoded by MBL1209963_1.
- Beta-Alanine + ATP + (R)-Pantoate → AMP + H+ + (R)-Pantothenate + Diphosphate in the cytosol. Pantothenate synthase (EC 6.3.2.1), encoded by MBL1210841_1.
- ATP + (R)-Pantothenate → D-4'-Phosphopantothenate + ADP + H+ in the cytosol. Pantothenate kinase (EC 2.7.1.33), encoded by MBL1208199_1.
- L-Aspartate + Ubiquinone-8 → H+ + Iminoaspartate + Ubiquinol-8 in the cytosol. L-aspartate oxidase, encoded by MBL1209586_1.
- Dihydroxyacetone phosphate + Iminoaspartate → 2 H2O + Phosphate + Quinolinate in the cytosol. Quinolinate synthase (EC 2.5.1.72), encoded by MBL1208220_1.
- 2 H+ + 5-Phospho-alpha-D-ribose 1-diphosphate + Quinolinate → CO2 + Nicotinate D-ribonucleotide + Diphosphate in the cytosol. Nicotinate-nucleotide diphosphorylase (carboxylating) (EC 2.4.2.19), encoded by MBL1208865_1.
- L-Aspartate + Menaquinone 8 → H+ + Iminoaspartate + Menaquinol 8 in the cytosol. L-aspartate oxidase, encoded by MBL1209586_1.
- L-Aspartate + Fumarate → H+ + Iminoaspartate + Succinate in the cytosol. L-aspartate oxidase (EC 1.5.99), encoded by MBL1209586_1.
- L-Aspartate + O2 → H+ + Hydrogen peroxide + Iminoaspartate in the cytosol. L-aspartate oxidase (EC 1.4.3.16), encoded by MBL1209586_1.
- Dethiobiotin + 2 Sulfur ⇌ Biotin + Hydrogen sulfide in the cytosol. Biotin synthase (EC 2.8.1.6), no gene assigned.
- S-Adenosyl-L-methionine + Dethiobiotin + Sulfur → Biotin + 5'-Deoxyadenosine + H+ + L-Methionine in the cytosol. Biotin synthase (EC 2.8.1.6), encoded by MBL1210270_1.
- 5'-Deoxyadenosine + H2O → 5'-deoxyribose + Adenine in the cytosol. 5'-deoxyadenosine nuclosidase, no gene assigned.
- Chorismate → 4-Hydroxybenzoate + Pyruvate in the cytosol. Chorismate pyruvate lyase (EC 4.1.3.40), no gene assigned.
- 4-Hydroxybenzoate + All-trans-Octaprenyl diphosphate → 3-Octaprenyl-4-hydroxybenzoate + Diphosphate in the cytosol. Hydroxybenzoate octaprenyltransferase (EC 2.5.1.39), encoded by MBL1208200_1.
- 3-Octaprenyl-4-hydroxybenzoate + H+ → 2-Octaprenylphenol + CO2 in the cytosol. Octaprenyl-hydroxybenzoate decarboxylase (EC 4.1.1.98), no gene assigned.
- 2-Octaprenylphenol + 0.5 O2 → 2-Octaprenyl-6-hydroxyphenol in the cytosol. 2-Octaprenylphenol hydroxylase, encoded by MBL1209158_1 or MBL1209240_1 or MBL1210602_1.
- D-Ribulose 5-phosphate → 3,4-dihydroxy-2-butanone 4-phosphate + Formate + H+ in the cytosol. 3,4-Dihydroxy-2-butanone-4-phosphate synthase (EC 4.1.99.12), encoded by MBL1210959_1.
- 2,3-dihydroxybenzoylserine + H2O → 2,3-Dihydroxybenzoate + L-Serine in the cytosol. 2,3-dihydroxybenzoylserine hydrolase, no gene assigned.
- 2,3-Dihydroxybenzoate + ATP + H+ → (2,3-Dihydroxybenzoyl)adenylate + Diphosphate in the cytosol. 2,3-dihydroxybenzoate adenylate synthase (EC 2.7.7.58), no gene assigned.
- 3 (2,3-Dihydroxybenzoyl)adenylate + 3 L-seryl-AMP → 6 AMP + Enterochelin + 6 H+ in the cytosol. Enterochelin synthase, no gene assigned.
- ATP + H+ + L-Serine ⇌ Diphosphate + L-seryl-AMP in the cytosol. (L-seryl)adenylate synthase, encoded by MBL1210547_1 or MBL1211585_1.
- H+ + 1-hydroxy-2-methyl-2-(E)-butenyl 4-diphosphate + NADH → Dimethylallyl diphosphate + H2O + NAD+ in the cytosol. 1-hydroxy-2-methyl-2-(E)-butenyl 4-diphosphate reductase (dmpp) (EC 1.17.1.2), encoded by MBL1208310_1.
- Dimethylallyl diphosphate + Isopentenyl diphosphate → Geranyl diphosphate + Diphosphate in the cytosol. Dimethylallyltranstransferase (EC 2.5.1.1), encoded by MBL1209400_1 or MBL1210767_1.
- Geranyl diphosphate + Isopentenyl diphosphate → Farnesyl diphosphate + Diphosphate in the cytosol. Geranyltranstransferase (EC 2.5.1.10), encoded by MBL1209766_1 or MBL1210767_1.
- Farnesyl diphosphate + 5 Isopentenyl diphosphate → All-trans-Octaprenyl diphosphate + 5 Diphosphate in the cytosol. Octaprenyl pyrophosphate synthase (EC 2.5.1.90), encoded by MBL1210767_1.
- Isopentenyl diphosphate ⇌ Dimethylallyl diphosphate in the cytosol. Isopentenyl-diphosphate D-isomerase (EC 5.3.3.2), encoded by MBL1209344_1.
- D-Erythrose 4-phosphate + H2O + NAD+ ⇌ 4-Phospho-D-erythronate + 2 H+ + NADH in the cytosol. Erythrose 4-phosphate dehydrogenase (EC 1.2.1.72), encoded by MBL1209906_1.
- 4-Phospho-D-erythronate + NAD+ ⇌ H+ + NADH + 2-Oxo-3-hydroxy-4-phosphobutanoate in the cytosol. Erythronate 4-phosphate (4per) dehydrogenase (EC 1.1.1.290), no gene assigned.
- ATP + GDP → AMP + H+ + Guanosine 3',5'-bis(diphosphate) in the cytosol. GDP diphosphokinase (EC 2.7.6.5), encoded by MBL1211120_1.
- H2O + Guanosine 3',5'-bis(diphosphate) → GDP + Diphosphate in the cytosol. Guanosine-3',5'-bis(diphosphate) 3'-diphosphatase (EC 3.1.7.2), encoded by MBL1208298_1 or MBL1211120_1.
- Reduced glutathione + H2O → Cys-Gly + L-Glutamate in the periplasm. Glutathione hydralase (periplasmic) (EC 3.4.19, 3.4.19.13), no gene assigned.
- GTP + H2O → 2-Amino-4-hydroxy-6-(erythro-1,2,3-trihydroxypropyl)dihydropteridine triphosphate + Formate + H+ in the cytosol. GTP cyclohydrolase I (EC 3.5.4.16), encoded by MBL1208314_1 or MBL1211665_1.
- 2-Amino-4-hydroxy-6-(erythro-1,2,3-trihydroxypropyl)dihydropteridine triphosphate + H2O → Dihydroneopterin monophosphate + H+ + Diphosphate in the cytosol. Dihydroneopterin triphosphate pyrophosphatase (EC 3.6.1.67), encoded by MBL1209061_1 or MBL1211043_1.
- Dihydroneopterin monophosphate + H2O → Dihydroneopterin + Phosphate in the cytosol. Dihydroneopterin monophosphate dephosphorylase (EC 3.6.1.-), encoded by MBL1208176_1 or MBL1211043_1.
- ATP + GTP → AMP + Guanosine 3'-diphosphate 5'-triphosphate + H+ in the cytosol. GTP diphosphokinase (EC 2.7.6.5), encoded by MBL1211170_1.
- Guanosine 3'-diphosphate 5'-triphosphate + H2O → GTP + Diphosphate in the cytosol. Guanosine 3'-diphosphate 5'-triphosphate 3'-diphosphatase (EC 3.1.7.2), encoded by MBL1211120_1.
- 4-Amino-5-hydroxymethyl-2-methylpyrimidine + ATP → 4-Amino-2-methyl-5-phosphomethylpyrimidine + ADP + H+ in the cytosol. Hydroxymethylpyrimidine kinase (ATP) (EC 2.7.1.49), encoded by MBL1211095_1.
- 4-Amino-2-methyl-5-phosphomethylpyrimidine + ATP → 2-Methyl-4-amino-5-hydroxymethylpyrimidine diphosphate + ADP in the cytosol. Phosphomethylpyrimidine kinase (EC 2.7.4.7), no gene assigned.
- Chorismate ⇌ Isochorismate in the cytosol. Isochorismate synthase (EC 5.4.4.2), encoded by MBL1209030_1.
- H+ + 1-hydroxy-2-methyl-2-(E)-butenyl 4-diphosphate + NADH → H2O + Isopentenyl diphosphate + NAD+ in the cytosol. 1-hydroxy-2-methyl-2-(E)-butenyl 4-diphosphate reductase (ipdp) (EC 1.17.1.2), encoded by MBL1208310_1.
- H+ + Octanoyl-ACP (n-C8:0ACP) → Acyl carrier protein + Octanoate (protein bound) in the cytosol. Lipoyl(octanoyl) transferase, encoded by MBL1209173_1.
- [4Fe-4S] iron-sulfur cluster + 2 S-Adenosyl-L-methionine + H+ + NAD+ + Octanoate (protein bound) → [2Fe-2S] iron-sulfur cluster + 2 5'-Deoxyadenosine + 2 Fe2+ + Lipoate (protein bound) + 2 L-Methionine + NADH in the cytosol. Lipoate synthase, encoded by MBL1210495_1.
- [2Fe-2S] iron-sulfur cluster + S-Adenosyl-L-methionine + Dethiobiotin → [2Fe-1S] desulfurated iron-sulfur cluster + Biotin + 5'-Deoxyadenosine + H+ + L-Methionine in the cytosol. Biotin synthase, no gene assigned.
- [2Fe-1S] desulfurated iron-sulfur cluster + IscS with bound sulfur + IscU scaffold protein → 4 H+ + IscS sulfur acceptor protein + IscU with bound [2Fe-2S] cluster in the cytosol. ISC [2Fe-2S] regeneration, encoded by MBL1210904_1 or (MBL1210566_1 and MBL1210859_1).
- L-Cysteine + IscS sulfur acceptor protein → L-Alanine + IscS with bound sulfur in the cytosol. ISC Cysteine desulfuration, encoded by MBL1210566_1 or MBL1210904_1.
- FADH2 + 2 Fe2+ + 2 IscS with bound sulfur + IscU with bound [2Fe-2S] cluster → FAD + 6 H+ + 2 IscS sulfur acceptor protein + IscU with two bound [2Fe-2S] clusters in the cytosol. ISC [2Fe-2S] Synthesis II, encoded by MBL1210904_1 or (MBL1210566_1 and MBL1210859_1).
- FADH2 + 2 H+ + IscU with two bound [2Fe-2S] clusters → FAD + IscU with bound [4Fe-4S] cluster in the cytosol. ISC [4Fe-4S] Reduction, encoded by MBL1210566_1 and MBL1210859_1.
- 4 H+ + IscU with bound [4Fe-4S] cluster → [4Fe-4S] iron-sulfur cluster + IscU scaffold protein in the cytosol. ISC [4Fe-4S] Transfer, encoded by MBL1210566_1 and MBL1210859_1.
- 4 H+ + IscU with bound [2Fe-2S] cluster → [2Fe-2S] iron-sulfur cluster + IscU scaffold protein in the cytosol. ISC [2Fe-2S] Transfer, encoded by MBL1210566_1 and MBL1210859_1.
- [2Fe-1S] desulfurated iron-sulfur cluster + ATP + H2O + SufBCD scaffold complex + SufSE with bound sulfur → ADP + 5 H+ + Phosphate + SufBCD with bound [2Fe-2S] cluster + SufSE sulfur acceptor complex in the cytosol. SUF [2Fe-2S] regeneration, encoded by (MBL1208612_1 and MBL1210131_1 and MBL1210278_1) or (MBL1210131_1 and MBL1210278_1 and MBL1211607_1) or (MBL1208612_1 and MBL1210131_1 and MBL1210278_1 and MBL1211607_1) or (MBL1208303_1 and MBL1208612_1 and MBL1210131_1 and MBL1210278_1 and MBL1211607_1).
- ATP + FADH2 + 2 Fe2+ + H2O + SufBCD with bound [2Fe-2S] cluster + 2 SufSE with bound sulfur → ADP + FAD + 7 H+ + Phosphate + SufBCD with two bound [2Fe-2S] clusters + 2 SufSE sulfur acceptor complex in the cytosol. SUF [2Fe-2S] Synthesis II, encoded by (MBL1208612_1 and MBL1210131_1 and MBL1210278_1) or (MBL1210131_1 and MBL1210278_1 and MBL1211607_1) or (MBL1208612_1 and MBL1210131_1 and MBL1210278_1 and MBL1211607_1) or (MBL1208303_1 and MBL1208612_1 and MBL1210131_1 and MBL1210278_1 and MBL1211607_1).
- FADH2 + 2 H+ + SufBCD with two bound [2Fe-2S] clusters → FAD + SufBCD with bound [4Fe-4S] cluster in the cytosol. SUF [4Fe-4S] Reduction, encoded by (MBL1210131_1 and MBL1210278_1) or (MBL1208612_1 and MBL1210131_1 and MBL1210278_1).
- 4 H+ + SufBCD with bound [4Fe-4S] cluster → [4Fe-4S] iron-sulfur cluster + SufBCD scaffold complex in the cytosol. SUF [4Fe-4S] Transfer, encoded by MBL1208612_1 and MBL1210131_1 and MBL1210278_1.
- L-Cysteine + SufSE sulfur acceptor complex → L-Alanine + SufSE with bound sulfur in the cytosol. SUF Cysteine desulfuration, encoded by MBL1211607_1 or (MBL1208303_1 and MBL1211607_1).
- 4 H+ + SufBCD with bound [2Fe-2S] cluster → [2Fe-2S] iron-sulfur cluster + SufBCD scaffold complex in the cytosol. SUF [2Fe-2S] Transfer, encoded by MBL1208612_1 and MBL1210131_1 and MBL1210278_1.
- 3-Methyl-2-oxobutanoate + H2O + 5,10-Methylenetetrahydrofolate → 2-Dehydropantoate + 5,6,7,8-Tetrahydrofolate in the cytosol. 3-methyl-2-oxobutanoate hydroxymethyltransferase (EC 2.1.2.11), encoded by MBL1210893_1.
- 2-Dehydropantoate + H+ + NADPH → NADP+ + (R)-Pantoate in the cytosol. 2-dehydropantoate 2-reductase (EC 1.1.1.169), encoded by MBL1209000_1.
- H2O + NAD+ → AMP + 2 H+ + NMN in the cytosol. NAD diphosphatase (EC 3.6.1.9), encoded by MBL1210935_1.
- ATP + H+ + NMN → NAD+ + Diphosphate in the cytosol. Nicotinamide-nucleotide adenylyltransferase (EC 2.7.7.18), encoded by MBL1210123_1.
- H2O + NMN → Ammonium + Nicotinate D-ribonucleotide in the cytosol. Nicotinamide-nucleotide amidase (EC 3.5.1.42), no gene assigned.
- ATP + NAD+ → ADP + H+ + NADP+ in the cytosol. NAD kinase (EC 2.7.1.23), encoded by MBL1209339_1 or MBL1210410_1.
- H2O + NAD+ → ADPribose + H+ + Nicotinamide in the cytosol. NAD nucleosidase (EC 3.5.1.-), no gene assigned.
- N-((R)-4-Phosphopantothenoyl)-L-cysteine + H+ → CO2 + Pantetheine 4'-phosphate in the cytosol. Phosphopantothenoylcysteine decarboxylase (EC 4.1.1.36), encoded by MBL1209160_1.
- ATP + H+ + Pantetheine 4'-phosphate → Dephospho-CoA + Diphosphate in the cytosol. Pantetheine-phosphate adenylyltransferase (EC 2.7.7.3), encoded by MBL1208902_1.
- ATP + Dephospho-CoA → ADP + CoA + H+ in the cytosol. Dephospho-CoA kinase (EC 2.7.1.24), encoded by MBL1211228_1.
- ATP + Thiamin → ADP + H+ + Thiamin monophosphate in the cytosol. Thiamine kinase (EC 2.7.1.89), no gene assigned.

Genes: MBL1210888_1, MBL1211569_1, MBL1210827_1, MBL1209475_1, MBL1209963_1, MBL1209586_1, MBL1210270_1, MBL1209200_1, MBL1209184_1, MBL1211659_1, MBL1210959_1, MBL1208941_1, MBL1209952_1, MBL1209400_1, MBL1210767_1, MBL1208310_1, MBL1208176_1, MBL1211043_1, MBL1209061_1, MBL1211228_1, MBL1209000_1, MBL1209052_1, MBL1209051_1, MBL1209906_1, MBL1209736_1, MBL1210666_1, MBL1208595_1, MBL1208798_1, MBL1210289_1, MBL1208416_1, MBL1211120_1, MBL1209020_1, MBL1209766_1, MBL1209628_1, MBL1208314_1, MBL1211665_1, MBL1211170_1, MBL1208200_1, MBL1210121_1, MBL1211133_1, MBL1211095_1, MBL1210904_1, MBL1210566_1, MBL1210859_1, MBL1209030_1, MBL1209344_1, MBL1209173_1, MBL1210495_1, MBL1210860_1, MBL1211673_1, MBL1210893_1, MBL1210935_1, MBL1209339_1, MBL1210410_1, MBL1210123_1, MBL1208865_1, MBL1209774_1, MBL1209158_1, MBL1209240_1, MBL1210602_1, MBL1209473_1, MBL1210841_1, MBL1208325_1, MBL1210333_1, MBL1209270_1, MBL1210036_1, MBL1209542_1, MBL1208199_1, MBL1211128_1, MBL1209160_1, MBL1208298_1, MBL1209325_1, MBL1209642_1, MBL1208902_1, MBL1208220_1, MBL1210611_1, MBL1210363_1, MBL1208612_1, MBL1210131_1, MBL1210278_1, MBL1211607_1, MBL1208303_1, MBL1210547_1, MBL1211585_1, MBL1211680_1, MBL1208797_1, MBL1208917_1, MBL1209019_1, MBL1210561_1, MBL1209922_1, MBL1211246_1, MBL1210940_1, MBL1210804_1